One subsystem of Lactobacillus sp. UMNPBX2 (Tjmoutinho/Lactobacillus), a genome-scale metabolic model of Lactobacillus sp. UMNPBX2: 15 reactions and 16 genes.
The model file names no subsystems; reactions are grouped by the subsystem or pathway that their identifiers have in BiGG, VMH, KEGG or MetaCyc, so a group may be only a fragment of its pathway.

reaction | equation | compartment | EC | gene rule | PMID
N-Acetylneuraminate pyruvate-lyase (N-acetyl-D-mannosamine-forming) | Neu5Ac <=> Pyruvate + N-Acetyl-D-mannosamine | cytosol | 2.7.1.59, 4.1.3.3, 4.2.1.66 | 2042045_._3_._peg_._1464 or 2042045_._3_._peg_._1464 | -
ATP:N-acyl-D-mannosamine 6-phosphotransferase | ATP + N-Acetyl-D-mannosamine <=> ADP + H+ + N-Acetylmannosamine 6-phosphate | cytosol | 2.7.1.60 | 2042045_._3_._peg_._1465 | -
N-Acetyl-D-glucosamine 6-phosphate 2-epimerase | N-Acetyl-D-glucosamine 6-phosphate <=> N-Acetylmannosamine 6-phosphate | cytosol | 5.1.3.9 | 2042045_._3_._peg_._1463 | -
CDP-3,6-dideoxy-D-glucose 2-epimerase | CDPparatose <=> CDPtyvelose | cytosol | 5.1.3.10 | 2042045_._3_._peg_._1480 | -
N-Acetyl-D-glucosamine-6-phosphate amidohydrolase | H2O + N-Acetyl-D-glucosamine 6-phosphate <=> Acetate + D-Glucosamine phosphate | cytosol | 3.5.1.25 | 2042045_._3_._peg_._2101 | -
D-glucosamine-6-phosphate aminohydrolase (ketol isomerizing) | H2O + D-Glucosamine phosphate => NH3 + D-fructose-6-phosphate | cytosol | 3.5.99.6 | 2042045_._3_._peg_._2102 | -
D-Glucosamine 1-phosphate 1,6-phosphomutase | D-Glucosamine1-phosphate <=> D-Glucosamine phosphate | cytosol | 5.4.2.10 | 2042045_._3_._peg_._1037 or 2042045_._3_._peg_._1069 | -
UDP-N-acetylmuramate:NADP+ oxidoreductase | NADP + UDP-MurNAc <=> NADPH + H+ + UDP-N-acetylglucosamine enolpyruvate | cytosol | 1.1.1.158, 1.3.1.98 | 2042045_._3_._peg_._1041 | -
Phosphoenolpyruvate:UDP-N-acetyl-D-glucosamine 1-carboxyvinyl-transferase | UDP-N-acetylglucosamine + Phosphoenolpyruvate <=> Phosphate + UDP-N-acetylglucosamine enolpyruvate | cytosol | 2.5.1.7 | 2042045_._3_._peg_._1352 or 2042045_._3_._peg_._536 | -
Acetyl-CoA:D-glucosamine-1-phosphate N-acetyltransferase | Acetyl-CoA + D-Glucosamine1-phosphate => CoA + H+ + N-Acetyl-D-glucosamine1-phosphate | cytosol | 2.3.1.157 | 2042045_._3_._peg_._1322 and 2042045_._3_._peg_._1322 | -
UTP:N-acetyl-alpha-D-glucosamine-1-phosphate uridylyltransferase | UTP + N-Acetyl-D-glucosamine1-phosphate <=> PPi + UDP-N-acetylglucosamine | cytosol | 2.7.7.23 | 2042045_._3_._peg_._1322 and 2042045_._3_._peg_._1322 | -
UDP-N-acetyl-D-glucosamine 2-epimerase | H2O + UDP-N-acetylglucosamine => UDP + N-Acetyl-D-mannosamine | cytosol | 3.2.1.183, 5.1.3.14 | 2042045_._3_._peg_._1480 | -
UDP-N-acetyl-D-glucosamine 4-epimerase | UDP-N-acetylglucosamine <=> UDP-N-acetyl-D-galactosamine | cytosol | 5.1.3.2, 5.1.3.7 | 2042045_._3_._peg_._2046 or 2042045_._3_._peg_._474 or 2042045_._3_._peg_._930 | -
UDP-N-acetyl-D-glucosamine 2-epimerase | UDP-N-acetylglucosamine <=> UDP-N-acetyl-D-mannosamine | cytosol | 5.1.3.14 | 2042045_._3_._peg_._1480 | -
ATP:D-galacturonate 1-phosphotransferase | ATP + D-Galacturonate <=> ADP + H+ + D-Galacturonate 1-phosphate | cytosol | 2.7.1.44 | 2042045_._3_._peg_._1752 | -

Subsystem: Amino sugar and nucleotide sugar metabolism